One subsystem of KBase model GCF_002073715.2, a genome-scale metabolic model of Neisseria mucosa: 10 reactions and 1 gene.
The model file names no subsystems; reactions are grouped by the subsystem or pathway that their identifiers have in BiGG, VMH, KEGG or MetaCyc, so a group may be only a fragment of its pathway.

1. LPS heptose kinase I (LPS core synthesis)
   ATP + heptosyl-heptosyl-kdo2-lipidA => ADP + 4 H+ + phospho-heptosyl-heptosyl-kdo2-lipidA  (cytosol)

2. heptosyltransferase III (LPS core synthesis)
   ADP-L-glycero-D-manno-heptose + phospho-heptosyl-heptosyl-kdo2-lipidA <=> ADP + heptosyl-phospho-heptosyl-heptosyl-kdo2-lipidA  (cytosol)
   Genes: A6J88_RS20055

3. LPS heptose kinase II (LPS core synthesis)
   ATP + heptosyl-phospho-heptosyl-heptosyl-kdo2-lipidA => ADP + H+ + phospho-heptosyl-phospho-heptosyl-heptosyl-kdo2-lipidA  (cytosol)

4. 3-deoxy-D-manno-octulosonic acid transferase III (LPS core biosynthesis)
   CMP-KDO + phospho-heptosyl-phospho-heptosyl-heptosyl-kdo2-lipidA => CMP + H+ + kdo-phospho-heptosyl-phospho-heptosyl-heptosyl-kdo2-lipidA  (cytosol)

5. rhamnosyltransferase I (LPS core biosynthesis)
   4 H+ + dTDP-rhamnose + kdo-phospho-heptosyl-phospho-heptosyl-heptosyl-kdo2-lipidA => dTDP + inner core oligosaccharide lipid A  (cytosol)

6. glucosyltransferase I (LPS core synthesis)
   UDP-glucose + inner core oligosaccharide lipid A => UDP + 4 H+ + glucosyl-inner core oligosaccharide lipid A  (cytosol)

7. galactosyltransferase I (LPS core synthesis)
   UDP-glucose + glucosyl-inner core oligosaccharide lipid A => UDP + galactosyl-glucosyl-inner core oligosaccharide lipid A  (cytosol)

8. glucosyltransferase II (LPS core synthesis)
   UDP-glucose + galactosyl-glucosyl-inner core oligosaccharide lipid A => UDP + glucosyl-galactosyl-glucosyl-inner core oligosaccharide lipid A  (cytosol)

9. glucosyltransferase III (LPS core synthesis)
   UDP-glucose + glucosyl-galactosyl-glucosyl-inner core oligosaccharide lipid A => UDP + glucosyl-glucosyl-galactosyl-glucosyl-inner core oligosaccharide lipid A  (cytosol)

10. heptosyltransferase IV (LPS core synthesis)
   ADP-L-glycero-D-manno-heptose + glucosyl-glucosyl-galactosyl-glucosyl-inner core oligosaccharide lipid A => ADP + core oligosaccharide lipid A  (cytosol)

Subsystem: Lipopolysaccharide Biosynthesis / Recycling